SRR9221926.asm1 (Gibbons-Lab/2021_microbiome_course_data): Membrane Lipid Metabolism
Organism: an organism or community that the file does not name
40 reactions and 13 genes.
The model file names no subsystems; reactions are grouped by the subsystem or pathway that their identifiers have in BiGG, VMH, KEGG or MetaCyc, so a group may be only a fragment of its pathway.

reaction | equation | compartment | EC | gene rule | PMID
CTECOAI6: 3-cis-2-trans-enoyl-CoA isomerase | Tetradecenoyl-CoA (n-C14:1CoA) <-> Trans-Tetradec-2-enoyl-CoA | cytosol | 5.3.3.8 | k141_707_74 or k141_782_311 | -
ECOAH6: 3-hydroxyacyl-CoA dehydratase (3-hydroxytetradecanoyl-CoA) | (S)-3-Hydroxytetradecanoyl-CoA <-> H2O + Trans-Tetradec-2-enoyl-CoA | cytosol | 4.2.1.17, 4.2.1.74 | k141_707_74 or k141_782_311 | -
CTECOAI7: 3-cis-2-trans-enoyl-CoA isomerase | Hexadecenoyl-CoA (n-C16:1CoA) <-> Trans-Hexadec-2-enoyl-CoA | cytosol | 5.3.3.8 | k141_707_74 or k141_782_311 | -
ECOAH7: 3-hydroxyacyl-CoA dehydratase (3-hydroxyhexadecanoyl-CoA) | (S)-3-Hydroxyhexadecanoyl-CoA <-> H2O + Trans-Hexadec-2-enoyl-CoA | cytosol | 4.2.1.17, 4.2.1.74 | k141_707_74 or k141_782_311 | -
CTECOAI8: 3-cis-2-trans-enoyl-CoA isomerase | Octadecenoyl-CoA (n-C18:1CoA) <-> Trans-Octadec-2-enoyl-CoA | cytosol | 5.3.3.8 | k141_707_74 or k141_782_311 | -
ECOAH8: 3-hydroxyacyl-CoA dehydratase (3-hydroxyoctadecanoyl-CoA) | (S)-3-Hydroxyoctadecanoyl-CoA <-> H2O + Trans-Octadec-2-enoyl-CoA | cytosol | 4.2.1.134, 4.2.1.17 | k141_707_74 or k141_782_311 | -
ECOAH1: 3-hydroxyacyl-CoA dehydratase (3-hydroxybutanoyl-CoA) | (S)-3-Hydroxybutanoyl-CoA <-> Crotonoyl-CoA + H2O | cytosol | 4.2.1.150, 4.2.1.17, 4.2.1.55 | k141_707_74 or k141_782_311 | -
ACOAD1fr: Acyl-CoA dehydrogenase (butanoyl-CoA) | Crotonoyl-CoA + FADH2 -> Butanoyl-CoA + FAD | cytosol | - | k141_782_23 or k141_782_24 or k141_829_2 | -
ACACT2r: Acetyl-CoA C-acyltransferase (butanoyl-CoA) (r) | Acetyl-CoA + Butanoyl-CoA <-> 3-Oxohexanoyl-CoA + CoA | cytosol | 2.3.1.16, 2.3.1.9 | k141_623_51 | -
ACACT11: 3-ketoacyl-CoA thiolase | 3-Oxohexanoyl-CoA + CoA -> Acetyl-CoA + Butanoyl-CoA | cytosol | - | k141_623_51 | -
ACACT1r: Acetyl-CoA C-acetyltransferase | 2 Acetyl-CoA <-> Acetoacetyl-CoA + CoA | cytosol | 2.3.1.9 | k141_623_51 | -
KAT1: 3-ketoacyl-CoA thiolase | Acetoacetyl-CoA + CoA -> 2 Acetyl-CoA | cytosol | 2.3.1.9 | k141_623_51 | -
ACACT3r: Acetyl-CoA C-acyltransferase (hexanoyl-CoA) (r) | Acetyl-CoA + Hexanoyl-CoA (n-C6:0CoA) <-> 3-Oxooctanoyl-CoA + CoA | cytosol | 2.3.1.9 | k141_623_51 | -
ACACT8: 3-ketoacyl-CoA thiolase | 3-Oxooctanoyl-CoA + CoA -> Acetyl-CoA + Hexanoyl-CoA (n-C6:0CoA) | cytosol | - | k141_623_51 | -
ACACT4r: Acetyl-CoA C-acyltransferase (octanoyl-CoA) (r) | Acetyl-CoA + Octanoyl-CoA (n-C8:0CoA) <-> 3-Oxodecanoyl-CoA + CoA | cytosol | 2.3.1.16, 2.3.1.9 | k141_623_51 | -
ACACT13: 3-ketoacyl-CoA thiolase | 3-Oxodecanoyl-CoA + CoA -> Acetyl-CoA + Octanoyl-CoA (n-C8:0CoA) | cytosol | - | k141_623_51 | -
ACACT5r: Acetyl-CoA C-acyltransferase (decanoyl-CoA) (r) | Acetyl-CoA + Decanoyl-CoA (n-C10:0CoA) <-> 3-Oxododecanoyl-CoA + CoA | cytosol | 2.3.1.9 | k141_623_51 | -
ACACT10: 3-ketoacyl-CoA thiolase | 3-Oxododecanoyl-CoA + CoA -> Acetyl-CoA + Decanoyl-CoA (n-C10:0CoA) | cytosol | - | k141_623_51 | -
ACACT6r: Acetyl-CoA C-acyltransferase (dodecanoyl-CoA) (r) | Acetyl-CoA + Dodecanoyl-CoA (n-C12:0CoA) <-> 3-Oxotetradecanoyl-CoA + CoA | cytosol | 2.3.1.16, 2.3.1.9 | k141_623_51 | -
ACACT9: 3-ketoacyl-CoA thiolase | 3-Oxotetradecanoyl-CoA + CoA -> Acetyl-CoA + Dodecanoyl-CoA (n-C12:0CoA) | cytosol | - | k141_623_51 | -
ACACT7r: Acetyl-CoA C-acyltransferase (tetradecanoyl-CoA) (r) | Acetyl-CoA + Tetradecanoyl-CoA (n-C14:0CoA) <-> 3-Oxohexadecanoyl-CoA + CoA | cytosol | 2.3.1.155, 2.3.1.16, 2.3.1.9 | k141_623_51 | -
ACACT12: 3-ketoacyl-CoA thiolase | 3-Oxohexadecanoyl-CoA + CoA -> Acetyl-CoA + Tetradecanoyl-CoA (n-C14:0CoA) | cytosol | - | k141_623_51 | -
ACACT8r: Acetyl-CoA acyltransferase (hexadecanoyl-CoA), (r) | 3-Oxooctadecanoyl-CoA + CoA <-> Acetyl-CoA + Palmitoyl-CoA (n-C16:0CoA) | cytosol | - | k141_623_51 | -
ACCOAC: Acetyl-CoA carboxylase | Acetyl-CoA + ATP + Bicarbonate -> ADP + H+ + Malonyl CoA + Phosphate | cytosol | 6.4.1.2 | k141_623_144 or k141_623_641 or k141_623_644 or (k141_623_144 and k141_623_641) or (k141_623_144 and k141_625_92) | -
MCOATA: Malonyl-CoA-ACP transacylase | Acyl carrier protein + Malonyl CoA <-> CoA + Malonyl-[acyl-carrier protein] | cytosol | 2.3.1.-, 2.3.1.0, 2.3.1.39, 2.3.1.85, 2.3.1.86 | k141_623_100 or (k141_623_100 and k141_623_102) | -
VCACT: Acetyl-CoA C-acyltransferase (3-oxovaleryl-CoA) | Acetyl-CoA + Propanoyl-CoA <-> 3-Ocopentanoyl-CoA + CoA | cytosol | - | k141_623_51 | -
HVCD: 3-hydroxyacyl-CoA dehydrogenase (3-hydroxyacyl-CoA dehydrogenase (3-oxovaleryl-CoA)) | 3-Ocopentanoyl-CoA + H+ + NADH <-> 3-Hydroxypentoyl-CoA + NAD+ | cytosol | - | k141_782_359 | -
VECOAH: 3-hydroxyacyl-CoA dehydratase (3-hydroxypentanoyl-CoA) | 3-Hydroxypentoyl-CoA <-> H2O + Pent-2-enoyl-CoA | cytosol | - | k141_707_74 or k141_782_311 | -
ECOAH2: 3-hydroxyacyl-CoA dehydratase (3-hydroxyhexanoyl-CoA) | (S)-3-Hydroxyhexanoyl-CoA <-> H2O + Trans-Hex-2-enoyl-CoA | cytosol | 4.2.1.17, 4.2.1.74 | k141_707_74 or k141_782_311 | -
ECOAH3: 3-hydroxyacyl-CoA dehydratase (3-hydroxyoctanoyl-CoA) | (S)-3-Hydroxyoctanoyl-CoA <-> H2O + Trans-Oct-2-enoyl-CoA | cytosol | 4.2.1.17, 4.2.1.74 | k141_707_74 or k141_782_311 | -
ECOAH4: 3-hydroxyacyl-CoA dehydratase (3-hydroxydecanoyl-CoA) | (S)-3-Hydroxydecanoyl-CoA <-> Trans-Dec-2-enoyl-CoA + H2O | cytosol | 4.2.1.17, 4.2.1.74 | k141_707_74 or k141_782_311 | -
ECOAH5: 3-hydroxyacyl-CoA dehydratase (3-hydroxydodecanoyl-CoA) | (S)-3-Hydroxydodecanoyl-CoA <-> Trans-Dodec-2-enoyl-CoA + H2O | cytosol | 4.2.1.17, 4.2.1.74 | k141_707_74 or k141_782_311 | -
HACD1i: 3-hydroxyacyl-CoA dehydrogenase (acetoacetyl-CoA) | (S)-3-Hydroxybutanoyl-CoA + NAD+ -> Acetoacetyl-CoA + H+ + NADH | cytosol | 1.1.1.35 | k141_782_359 | -
HACD2i: 3-hydroxyacyl-CoA dehydrogenase (3-oxohexanoyl-CoA) | (S)-3-Hydroxyhexanoyl-CoA + NAD+ -> 3-Oxohexanoyl-CoA + H+ + NADH | cytosol | 1.1.1.211, 1.1.1.35 | k141_782_359 | -
HACD3i: 3-hydroxyacyl-CoA dehydrogenase (3-oxooctanoyl-CoA) | (S)-3-Hydroxyoctanoyl-CoA + NAD+ -> 3-Oxooctanoyl-CoA + H+ + NADH | cytosol | 1.1.1.211, 1.1.1.35 | k141_782_359 | -
HACD4i: 3-hydroxyacyl-CoA dehydrogenase (3-oxodecanoyl-CoA) | (S)-3-Hydroxydecanoyl-CoA + NAD+ -> 3-Oxodecanoyl-CoA + H+ + NADH | cytosol | 1.1.1.211, 1.1.1.35 | k141_782_359 | -
HACD5i: 3-hydroxyacyl-CoA dehydrogenase (3-oxododecanoyl-CoA) | (S)-3-Hydroxydodecanoyl-CoA + NAD+ -> 3-Oxododecanoyl-CoA + H+ + NADH | cytosol | 1.1.1.211, 1.1.1.35 | k141_782_359 | -
HACD6i: 3-hydroxyacyl-CoA dehydrogenase (3-oxotetradecanoyl-CoA) | (S)-3-Hydroxytetradecanoyl-CoA + NAD+ -> 3-Oxotetradecanoyl-CoA + H+ + NADH | cytosol | 1.1.1.211, 1.1.1.35 | k141_782_359 | -
HACD7i: 3-hydroxyacyl-CoA dehydrogenase (3-oxohexadecanoyl-CoA) | (S)-3-Hydroxyhexadecanoyl-CoA + NAD+ -> 3-Oxohexadecanoyl-CoA + H+ + NADH | cytosol | 1.1.1.211, 1.1.1.35 | k141_782_359 | -
HACD8i: 3-hydroxyacyl-CoA dehydrogenase (3-oxooctadecanoyl-CoA) | (S)-3-Hydroxyoctadecanoyl-CoA + NAD+ -> 3-Oxooctadecanoyl-CoA + H+ + NADH | cytosol | 1.1.1.35 | k141_707_74 | -

Genes: k141_623_51, k141_623_144, k141_623_641, k141_623_644, k141_625_92, k141_782_23, k141_782_24, k141_829_2, k141_707_74, k141_782_311, k141_782_359, k141_623_100, k141_623_102